Pathway: Ubiquinone and other terpenoid-quinone biosynthesis - Pseudomonas aeruginosa DK2
KEGG pathway pdk00130
Organism: Pseudomonas aeruginosa DK2 (Prokaryotes > Bacteria > other Gammaproteobacteria > Pseudomonas)
Genes are placed on KEGG's reference pathway by orthology. The organism may not use every step.
Class: Metabolism > Metabolism of cofactors and vitamins

Ubiquinone (UQ), also called coenzyme Q, and plastoquinone (PQ) are electron carriers in oxidative phosphorylation and photosynthesis, respectively. The quinoid nucleus of ubiquinone is derived from the shikimate pathway; 4-hydroxybenzoate is directly formed from chorismate in bacteria, while it can be formed from either chorismate or tyrosine in yeast. The following biosynthesis of terpenoid moiety involves reactions of prenylation, decarboxylation, and three hydroxylations alternating with three methylations. The order of these reactions are somewhat different between bacteria and yeast. Phylloquinone (vitamin K1), menaquinone (vitamin K2), and tocopherol (vitamin E) are fat-soluble vitamins. Phylloquinone is a compound present in all photosynthetic plants serving as a cofactor for photosystem I-mediated electron transport. Menaquinone is an obligatory component of the electron-transfer pathway in bacteria.

## Ubiquinone biosynthesis, prokaryotes, chorismate (+ polyprenyl-PP) => ubiquinol (module M00117, complete in this genome)
(1) Chorismate <=> 4-Hydroxybenzoate. 4-Hydroxybenzoate + Pyruvate <=> Chorismate (R01302, EC 4.1.3.40). Catalysed by chorismate lyase: PADK2_28520.
(2) 4-Hydroxybenzoate + all-trans-Polyprenyl diphosphate => 4-Hydroxy-3-polyprenylbenzoate. all-trans-Polyprenyl diphosphate + 4-Hydroxybenzoate <=> 4-Hydroxy-3-polyprenylbenzoate + Diphosphate (R05000, EC 2.5.1.39). Catalysed by 4-hydroxybenzoate polyprenyltransferase: ubiA (PADK2_28525).
(3) 4-Hydroxy-3-polyprenylbenzoate => 2-Polyprenylphenol. 2-Polyprenylphenol + CO2 <=> 4-Hydroxy-3-polyprenylbenzoate (R04985, EC 4.1.1.98). Catalysed by 4-hydroxy-3-polyprenylbenzoate decarboxylase: PADK2_27710; flavin prenyltransferase: PADK2_04230.
(4) 2-Polyprenylphenol => 2-Polyprenyl-6-hydroxyphenol. 2-Polyprenylphenol + NADPH + H+ + Oxygen <=> 2-Polyprenyl-6-hydroxyphenol + NADP+ + H2O (R08768, EC 1.14.13.240). Catalysed by 2-polyprenylphenol 6-hydroxylase: PADK2_27625.
(5) 2-Polyprenyl-6-hydroxyphenol => 2-Polyprenyl-6-methoxyphenol. 2-Polyprenyl-6-hydroxyphenol + S-Adenosyl-L-methionine <=> 2-Polyprenyl-6-methoxyphenol + S-Adenosyl-L-homocysteine (R08769, EC 2.1.1.222). Catalysed by 2-polyprenyl-6-hydroxyphenyl methylase / 3-demethylubiquinone-9 3-methyltransferase: PADK2_08480.
(6) 2-Polyprenyl-6-methoxyphenol => 2-Methoxy-6-all-trans-polyprenyl-1,4-benzoquinol. 2-Polyprenyl-6-methoxyphenol + Oxygen <=> 2-Methoxy-6-all-trans-polyprenyl-1,4-benzoquinol + H2O (R12658, EC 1.14.13.-). Catalysed by 2-octaprenyl-6-methoxyphenol hydroxylase: PADK2_27635.
(7) 2-Methoxy-6-all-trans-polyprenyl-1,4-benzoquinol => 5-Methoxy-2-methyl-3-(all-trans-polyprenyl)benzene-1,4-diol. S-Adenosyl-L-methionine + 2-Methoxy-6-all-trans-polyprenyl-1,4-benzoquinol <=> S-Adenosyl-L-homocysteine + 5-Methoxy-2-methyl-3-(all-trans-polyprenyl)benzene-1,4-diol (R09737, EC 2.1.1.201). Catalysed by demethylmenaquinone methyltransferase / 2-methoxy-6-polyprenyl-1,4-benzoquinol methylase: ubiE (PADK2_26810).
(8) 5-Methoxy-2-methyl-3-(all-trans-polyprenyl)benzene-1,4-diol => 3-Demethylubiquinol. 5-Methoxy-2-methyl-3-(all-trans-polyprenyl)benzene-1,4-diol + Reduced acceptor + Oxygen <=> 3-Demethylubiquinol + Acceptor + H2O (R12067, EC 1.14.99.60). Catalysed by 3-demethoxyubiquinol 3-hydroxylase: PADK2_03200.
(9) 3-Demethylubiquinol => Ubiquinol. S-Adenosyl-L-methionine + 3-Demethylubiquinol <=> S-Adenosyl-L-homocysteine + Ubiquinol (R12657, EC 2.1.1.64). Catalysed by 2-polyprenyl-6-hydroxyphenyl methylase / 3-demethylubiquinone-9 3-methyltransferase: PADK2_08480.

## Ubiquinone biosynthesis, O2-independent, prokaryotes, chorismate (+ polyprenyl-PP) => ubiquinol (module M00989, complete in this genome)
(1) Chorismate <=> 4-Hydroxybenzoate. Reaction R01302 (PADK2_28520), as in step 1 of module M00117.
(2) 4-Hydroxybenzoate + all-trans-Polyprenyl diphosphate => 4-Hydroxy-3-polyprenylbenzoate. Reaction R05000 (ubiA), as in step 2 of module M00117.
(3) 4-Hydroxy-3-polyprenylbenzoate => 2-Polyprenylphenol. Reaction R04985 (PADK2_27710, PADK2_04230), as in step 3 of module M00117.
(4) 2-Polyprenylphenol => 2-Polyprenyl-6-hydroxyphenol. 2-Polyprenylphenol + Prephenate + Acceptor <=> 2-Polyprenyl-6-hydroxyphenol + Phenylpyruvate + CO2 + Reduced acceptor (R13439, EC 1.97.1.15). Catalysed by 2-(all-trans-polyprenyl)phenol 6-hydroxylase (prephenate) UbiU: PADK2_04760; 2-(all-trans-polyprenyl)phenol 6-hydroxylase (prephenate) UbiV: PADK2_04765.
(5) 2-Polyprenyl-6-hydroxyphenol => 2-Polyprenyl-6-methoxyphenol. Reaction R08769 (PADK2_08480), as in step 5 of module M00117.
(6) 2-Polyprenyl-6-methoxyphenol => 2-Methoxy-6-all-trans-polyprenyl-1,4-benzoquinol. 2-Polyprenyl-6-methoxyphenol + Prephenate + Acceptor <=> 2-Methoxy-6-all-trans-polyprenyl-1,4-benzoquinol + Phenylpyruvate + CO2 + Reduced acceptor (R13440, EC 1.97.1.15). Catalysed by 2-(all-trans-polyprenyl)phenol 6-hydroxylase (prephenate) UbiU: PADK2_04760; 2-(all-trans-polyprenyl)phenol 6-hydroxylase (prephenate) UbiV: PADK2_04765.
(7) 2-Methoxy-6-all-trans-polyprenyl-1,4-benzoquinol => 5-Methoxy-2-methyl-3-(all-trans-polyprenyl)benzene-1,4-diol. Reaction R09737 (ubiE), as in step 7 of module M00117.
(8) 5-Methoxy-2-methyl-3-(all-trans-polyprenyl)benzene-1,4-diol => 3-Demethylubiquinol. 5-Methoxy-2-methyl-3-(all-trans-polyprenyl)benzene-1,4-diol + Prephenate + Acceptor <=> 3-Demethylubiquinol + Phenylpyruvate + CO2 + Reduced acceptor (R13441, EC 1.97.1.15). Catalysed by 2-(all-trans-polyprenyl)phenol 6-hydroxylase (prephenate) UbiU: PADK2_04760; 2-(all-trans-polyprenyl)phenol 6-hydroxylase (prephenate) UbiV: PADK2_04765.
(9) 3-Demethylubiquinol => Ubiquinol. Reaction R12657 (PADK2_08480), as in step 9 of module M00117.

## Further reactions
  Chorismate <=> Isochorismate (R01717, EC 5.4.4.2). Catalysed by salicylate biosynthesis isochorismate synthase: PADK2_03515.
  1,4-Dihydroxy-2-naphthoyl-CoA => 1,4-Dihydroxy-2-naphthoate. 1,4-Dihydroxy-2-naphthoyl-CoA + H2O <=> 1,4-Dihydroxy-2-naphthoate + CoA (R07262, EC 3.1.2.28). Catalysed by 1,4-dihydroxy-2-naphthoyl-CoA hydrolase: PADK2_17620.
  Demethylmenaquinol => Menaquinol. Demethylmenaquinol + S-Adenosyl-L-methionine <=> Menaquinol + S-Adenosyl-L-homocysteine (R09736, EC 2.1.1.163). Catalysed by demethylmenaquinone methyltransferase / 2-methoxy-6-polyprenyl-1,4-benzoquinol methylase: ubiE.
  Phylloquinone => Phylloquinol. Phylloquinone + NADH + H+ <=> Phylloquinol + NAD+ (R03816, EC 1.6.5.2). Catalysed by NAD(P)H dehydrogenase (quinone): PADK2_19515, PADK2_19520, PADK2_21440, PADK2_26365; NAD(P)H dehydrogenase (quinone): PADK2_20950.
  Links 2-Polyprenyl-3-methyl-6-methoxy-1,4-benzoquinone and 2-Polyprenyl-3-methyl-5-hydroxy-6-methoxy-1,4-benzoquinone. 2-Polyprenyl-3-methyl-6-methoxy-1,4-benzoquinone + Reduced acceptor + Oxygen <=> 2-Polyprenyl-3-methyl-5-hydroxy-6-methoxy-1,4-benzoquinone + Acceptor + H2O (R08775, EC 1.14.13.-). Catalysed by 3-demethoxyubiquinol 3-hydroxylase: PADK2_03200.
  Menaquinone => Menaquinol. Menaquinone + H+ + NADH <=> Menaquinol + NAD+ (R02964, EC 1.6.5.2). Catalysed by NAD(P)H dehydrogenase (quinone): PADK2_19515, PADK2_19520, PADK2_21440, PADK2_26365; NAD(P)H dehydrogenase (quinone): PADK2_20950.
  3-(4-Hydroxyphenyl)pyruvate => Homogentisate. 3-(4-Hydroxyphenyl)pyruvate + Oxygen <=> Homogentisate + CO2 (R02521, EC 1.13.11.27). Catalysed by 4-hydroxyphenylpyruvate dioxygenase: PADK2_21375.
  4-Hydroxybenzoyl-CoA => 4-Hydroxybenzoate. 4-Hydroxybenzoyl-CoA + H2O <=> 4-Hydroxybenzoate + CoA (R01301, EC 3.1.2.23). Catalysed by 4-hydroxybenzoyl-CoA thioesterase: PADK2_20850.
  2-Polyprenyl-6-methoxyphenol + Oxygen <=> 2-Polyprenyl-6-methoxy-1,4-benzoquinone + H2O (R08773, EC 1.14.13.-). Catalysed by 2-octaprenyl-6-methoxyphenol hydroxylase: PADK2_27635.
  2-Polyprenyl-6-methoxy-1,4-benzoquinone + S-Adenosyl-L-methionine <=> 2-Polyprenyl-3-methyl-6-methoxy-1,4-benzoquinone + S-Adenosyl-L-homocysteine (R08774). Catalysed by demethylmenaquinone methyltransferase / 2-methoxy-6-polyprenyl-1,4-benzoquinol methylase: ubiE.

## Other genes on the map
  PADK2_04770: Putative lipid carrier protein [K24843]

## Modules complete in this genome
  Ubiquinone biosynthesis, prokaryotes, chorismate (+ polyprenyl-PP) => ubiquinol (M00117)
  Ubiquinone biosynthesis, O2-independent, prokaryotes, chorismate (+ polyprenyl-PP) => ubiquinol (M00989)
